Pseudomonas aeruginosa UCBPP-PA14 ABTGC (ccomee/python-file): Oxidative phosphorylation
Organism: Pseudomonas aeruginosa UCBPP-PA14
5 reactions and 27 genes.

reaction | equation | compartment | EC | gene rule | PMID
rxn13726: NADH dehydrogenase (ubiquinone-8 & 5 protons) | NADH [cytosol] + 5 H+ [cytosol] + Ubiquinone-8 [cytosol] -> NAD [cytosol] + Ubiquinol-8 [cytosol] + 4 H+ [periplasm] | several | 1.6.5.3 | nuoA and nuoB and nuoD and nuoE and nuoF and nuoG and nuoH and nuoI and nuoJ and nuoK and nuoL and nuoM and nuoN | -
rxn10042: ATP synthase (four protons for one ATP) | ADP [cytosol] + Phosphate [cytosol] + 4 H+ [periplasm] -> H2O [cytosol] + ATP [cytosol] + 3 H+ [cytosol] | several | 3.6.3.14 | atpA and atpB and atpC and atpD and atpE and atpF and atpG and atpH and atpI | -
rxn00001: Inorganic diphosphatase | H2O + PPi -> 2 Phosphate + H+ | cytosol | 3.6.1.1 | ppa | -
rxn13689: cytochrome-c reductase (ubiquinone) | 2 H+ [cytosol] + 2 Cytochrome c3+ [cytosol] + Ubiquinol-8 [cytosol] -> 2 Cytochrome c2+ [cytosol] + Ubiquinone-8 [cytosol] + 4 H+ [periplasm] | several | 1.10.2.2 | PA14_57570 and PA14_57560 and PA14_57540 | -
rxn00014: Ferrocytochrome-c:hydrogen-peroxide oxidoreductase | H2O2 + 2 H+ + 2 Cytochrome c2+ -> 2 H2O + 2 Cytochrome c3+ | cytosol | 1.11.1.5 | ccpR | -

Genes: nuoA, nuoB, nuoD, nuoE, nuoF, nuoG, nuoH, nuoI, nuoJ, nuoK, nuoL, nuoM, nuoN, PA14_57570, PA14_57560, PA14_57540, atpA, atpB, atpC, atpD, atpE, atpF, atpG, atpH, atpI, ppa, ccpR